One subsystem of SRR22360836_bin.1 (ParkinsonLab/Chicken_microbiome), a genome-scale metabolic model of an organism or community that the file does not name: 3 reactions and 1 gene.

- ATP + GTP → 2 H+ + AMP + Guanosine 5'-triphosphate,3'-diphosphate in the cytosol. ATP:GTP 3'-diphosphotransferase (EC 2.7.6.5), encoded by k141_21204_4548_2458. KEGG R00429; MetaNetX MNXR100457.
- ATP + GDP → 2 H+ + Guanosine 3',5'-bis(diphosphate) + AMP in the cytosol. GDP diphosphokinase (EC 2.7.6.5), encoded by k141_21204_4548_2458. MetaNetX MNXR100088.
- H2O + Guanosine 3',5'-bis(diphosphate) → PPi + GDP in the cytosol. guanosine-3',5'-bis(diphosphate) 3'-diphosphohydrolase (EC 3.1.7.2), encoded by k141_21204_4548_2458. KEGG R00336; MetaNetX MNXR103109.

Subsystem: ppGpp biosynthesis